# Vitamin B6 metabolism - Wolbachia endosymbiont of Folsomia candida
KEGG pathway weo00750
Organism: Wolbachia endosymbiont of Folsomia candida (Prokaryotes > Bacteria > Alphaproteobacteria > Wolbachia)
Derived from the reference map by orthology, which does not show that the pathway is active here.
Class: Metabolism > Metabolism of cofactors and vitamins

Reactions
  3-Amino-2-oxopropyl phosphate => Pyridoxine phosphate. 3-Amino-2-oxopropyl phosphate + 1-Deoxy-D-xylulose 5-phosphate <=> Pyridoxine phosphate + Orthophosphate + 2 H2O (R05838, EC 2.6.99.2). Catalysed by pyridoxine 5-phosphate synthase: ASM33_01385.
  Pyridoxine phosphate => Pyridoxal phosphate. Pyridoxine phosphate + Oxygen <=> Hydrogen peroxide + Pyridoxal phosphate (R00278, EC 1.4.3.5). Catalysed by pyridoxamine 5'-phosphate oxidase: pdxH (ASM33_05885).
  Pyridoxine <=> Pyridoxal. Pyridoxine + Oxygen <=> Pyridoxal + Hydrogen peroxide (R01711, EC 1.4.3.5). Catalysed by pyridoxamine 5'-phosphate oxidase: pdxH.
  Pyridoxamine phosphate => Pyridoxal phosphate. Pyridoxamine phosphate + H2O + Oxygen <=> Pyridoxal phosphate + Ammonia + Hydrogen peroxide (R00277, EC 1.4.3.5). Catalysed by pyridoxamine 5'-phosphate oxidase: pdxH.
  Pyridoxamine <=> Pyridoxal. Pyridoxamine + H2O + Oxygen <=> Pyridoxal + Ammonia + Hydrogen peroxide (R01710, EC 1.4.3.5). Catalysed by pyridoxamine 5'-phosphate oxidase: pdxH.
